One subsystem of tarmodel3 (hongzhonglu/AlphaGEM), a genome-scale metabolic model of an organism or community that the file does not name: 88 reactions and 18 genes.

reaction | equation | compartment | EC | gene rule | PMID
IPS phospholipase C | H2O + mannosylinositol phosphorylceramide A (C24) → ceramide-1 (C24) + mannose-1D-myo-inositol 1-phosphate | er | 3.1.4.- | A0A1D8PT33 | 11006294, 18296751
ceramide-1 hydroxylase (24C) | ceramide-1 (C24) + H+ + NADPH + oxygen → ceramide-2 (C24) + H2O + NADP(+) | er | 1.-.-.- | Q5A0J3 | 18296751, 9368039
ceramide-3 synthase (24C) | ceramide-2 (C24) + H+ + NADPH + oxygen → ceramide-3 (C24) + H2O + NADP(+) | er | 1.-.-.- | Q5A668 | 18296751, 9368039
ceramide-4 synthase (24C) | ceramide-3 (C24) + H+ + NADPH + oxygen → ceramide-4 (C24) + H2O + NADP(+) | er | 1.-.-.- | Q5A668 | 18296751, 9368039
dihydroceramidase | ceramide-2 (C24) + H2O → lignoceric acid + phytosphingosine | er | 3.5.1.- | Q5A0Z2 | 10900202, 18296751
dihydroceramidase | lignoceric acid + sphinganine ⇌ ceramide-1 (C24) + H2O | er | 3.5.1.- | Q5A0Z2 | 10900202, 18296751
ceramide-1 hydroxylase (24C) | ceramide-1 (C24) + H+ + NADPH + oxygen → ceramide-2' (C24) + H2O + NADP(+) | er | 1.-.-.- | Q5A668 | 18296751, 9368039
phytoceramidase | lignoceric acid + phytosphingosine → ceramide-2 (C24) + H2O | er | 3.5.1.- | Q5A0Z2 | 10702247, 18296751
sphingolipid long chain base kinase (phytosphingosine) | ATP + phytosphingosine → ADP + H+ + phytosphingosine 1-phosphate | er | 2.7.1.91 | Q5A3L3 | 18296751, 9677363
Phytosphingosine phosphate lyase | phytosphingosine 1-phosphate → 2-hydroxyhexadecanal + O-phosphoethanolamine | er | 4.1.2.27 | A0A1D8PJQ9 | 18296751, 9334171
sphingoid base-phosphate phosphatase (phytosphingosine 1-phosphate) | H2O + phytosphingosine 1-phosphate → phosphate + phytosphingosine | er | 3.1.3.- | Q5A905 | 18296751, 9353337, 9419344
ceramide-2 synthase (24C) | phytosphingosine + tetracosanoyl-CoA → ceramide-2 (C24) + CoA + H+ | er | 2.3.1.24 | Q5A879 and Q5A879 | 11387200, 15692566, 18296751
ceramide-2 synthase (26C) | hexacosanoyl-CoA + phytosphingosine → ceramide-2 (C26) + CoA + H+ | er | 2.3.1.24 | Q5A879 and Q5A879 | 11387200, 15692566, 18296751
ceramide-3 synthase (26C) | ceramide-2 (C26) + H+ + NADPH + oxygen → ceramide-3 (C26) + H2O + NADP(+) | er | 1.-.-.- | Q5A668 | 18296751, 9368039
ceramide-4 synthase (26C) | ceramide-3 (C26) + H+ + NADPH + oxygen → ceramide-4 (C26) + H2O + NADP(+) | er | 1.-.-.- | Q5A668 | 18296751, 9368039
dihydroceramidase | ceramide-2 (C26) + H2O → cerotic acid + phytosphingosine | er | 3.5.1.- | Q5A0Z2 | 10900202, 18296751
dihydroceramidase | cerotic acid + sphinganine ⇌ ceramide-1 (C26) + H2O | er | 3.5.1.- | Q5A0Z2 | 10900202, 18296751
ceramide-1 hydroxylase (26C) | ceramide-1 (C26) + H+ + NADPH + oxygen → ceramide-2 (C26) + H2O + NADP(+) | er | 1.-.-.- | Q5A0J3 | 18296751, 9368039
ceramide-1 hydroxylase (26C) | ceramide-1 (C26) + H+ + NADPH + oxygen → ceramide-2' (C26) + H2O + NADP(+) | er | 1.-.-.- | Q5A668 | 18296751, 9368039
IPS phospholipase C | H2O + mannosylinositol phosphorylceramide A (C26) → ceramide-1 (C26) + mannose-1D-myo-inositol 1-phosphate | er | 3.1.4.- | A0A1D8PT33 | 11006294, 18296751
IPS phospholipase C | H2O + mannosylinositol phosphorylceramide B' (C24) → ceramide-2' (C24) + mannose-1D-myo-inositol 1-phosphate | er | 3.1.4.- | A0A1D8PT33 | 11006294, 18296751
IPS phospholipase C | H2O + mannosylinositol phosphorylceramide B' (C26) → ceramide-2' (C26) + mannose-1D-myo-inositol 1-phosphate | er | 3.1.4.- | A0A1D8PT33 | 11006294, 18296751
IPS phospholipase C | H2O + mannosylinositol phosphorylceramide B (C24) → ceramide-2 (C24) + mannose-1D-myo-inositol 1-phosphate | er | 3.1.4.- | A0A1D8PT33 | 11006294, 18296751
IPS phospholipase C | H2O + mannosylinositol phosphorylceramide B (C26) → ceramide-2 (C26) + mannose-1D-myo-inositol 1-phosphate | er | 3.1.4.- | A0A1D8PT33 | 11006294, 18296751
IPS phospholipase C | H2O + mannosylinositol phosphorylceramide C (C24) → ceramide-3 (C24) + mannose-1D-myo-inositol 1-phosphate | er | 3.1.4.- | A0A1D8PT33 | 11006294, 18296751
IPS phospholipase C | H2O + mannosylinositol phosphorylceramide C (C26) → ceramide-3 (C26) + mannose-1D-myo-inositol 1-phosphate | er | 3.1.4.- | A0A1D8PT33 | 11006294, 18296751
IPS phospholipase C | H2O + mannosylinositol phosphorylceramide D (C24) → ceramide-4 (C24) + mannose-1D-myo-inositol 1-phosphate | er | 3.1.4.- | A0A1D8PT33 | 11006294, 18296751
IPS phospholipase C | H2O + mannosylinositol phosphorylceramide D (C26) → ceramide-4 (C26) + mannose-1D-myo-inositol 1-phosphate | er | 3.1.4.- | A0A1D8PT33 | 11006294, 18296751
IPS phospholipase C | H2O + inositol phosphomannosylinositol phosphoceramide A (C24) → ceramide-1 (C24) + mannose-(1D-myo-inositol 1-phosphate)2 | er | 3.1.4.- | A0A1D8PT33 | 11006294, 18296751
IPS phospholipase C | H2O + inositol phosphomannosylinositol phosphoceramide A (C26) → ceramide-1 (C26) + mannose-(1D-myo-inositol 1-phosphate)2 | er | 3.1.4.- | A0A1D8PT33 | 11006294, 18296751
IPS phospholipase C | H2O + inositol phosphomannosylinositol phosphoceramide B' (C24) → ceramide-2' (C24) + mannose-(1D-myo-inositol 1-phosphate)2 | er | 3.1.4.- | A0A1D8PT33 | 11006294, 18296751
IPS phospholipase C | H2O + inositol phosphomannosylinositol phosphoceramide B' (C26) → ceramide-2' (C26) + mannose-(1D-myo-inositol 1-phosphate)2 | er | 3.1.4.- | A0A1D8PT33 | 11006294, 18296751
IPS phospholipase C | H2O + inositol phosphomannosylinositol phosphoceramide B (C24) → ceramide-2 (C24) + mannose-(1D-myo-inositol 1-phosphate)2 | er | 3.1.4.- | A0A1D8PT33 | 11006294, 18296751
IPS phospholipase C | H2O + inositol phosphomannosylinositol phosphoceramide B (C26) → ceramide-2 (C26) + mannose-(1D-myo-inositol 1-phosphate)2 | er | 3.1.4.- | A0A1D8PT33 | 11006294, 18296751
IPS phospholipase C | H2O + inositol phosphomannosylinositol phosphoceramide C (C24) → ceramide-3 (C24) + mannose-(1D-myo-inositol 1-phosphate)2 | er | 3.1.4.- | A0A1D8PT33 | 11006294, 18296751
IPS phospholipase C | H2O + inositol phosphomannosylinositol phosphoceramide C (C26) → ceramide-3 (C26) + mannose-(1D-myo-inositol 1-phosphate)2 | er | 3.1.4.- | A0A1D8PT33 | 11006294, 18296751
IPS phospholipase C | H2O + inositol phosphomannosylinositol phosphoceramide D (C24) → ceramide-4 (C24) + mannose-(1D-myo-inositol 1-phosphate)2 | er | 3.1.4.- | A0A1D8PT33 | 11006294, 18296751
IPS phospholipase C | H2O + inositol phosphomannosylinositol phosphoceramide D (C26) → ceramide-4 (C26) + mannose-(1D-myo-inositol 1-phosphate)2 | er | 3.1.4.- | A0A1D8PT33 | 11006294, 18296751
IPS phospholipase C | H2O + inositol-P-ceramide A (C24) → 1D-myo-inositol 3-phosphate + ceramide-1 (C24) + 2 H+ | mitochondrion | 3.1.4.- | A0A1D8PT33 | 17880915, 18296751
IPS phospholipase C | H2O + inositol-P-ceramide A (C26) → 1D-myo-inositol 3-phosphate + ceramide-1 (C26) + 2 H+ | mitochondrion | 3.1.4.- | A0A1D8PT33 | 17880915, 18296751
IPS phospholipase C | H2O + inositol-P-ceramide B' (C24) → 1D-myo-inositol 3-phosphate + ceramide-2' (C24) + 2 H+ | mitochondrion | 3.1.4.- | A0A1D8PT33 | 17880915, 18296751
IPS phospholipase C | H2O + inositol-P-ceramide B' (C26) → 1D-myo-inositol 3-phosphate + ceramide-2' (C26) + 2 H+ | mitochondrion | 3.1.4.- | A0A1D8PT33 | 17880915, 18296751
IPS phospholipase C | H2O + inositol-P-ceramide B (C24) → 1D-myo-inositol 3-phosphate + ceramide-2 (C24) + 2 H+ | mitochondrion | 3.1.4.- | A0A1D8PT33 | 17880915, 18296751
IPS phospholipase C | H2O + inositol-P-ceramide B (C26) → 1D-myo-inositol 3-phosphate + ceramide-2 (C26) + 2 H+ | mitochondrion | 3.1.4.- | A0A1D8PT33 | 17880915, 18296751
IPS phospholipase C | H2O + inositol-P-ceramide C (C24) → 1D-myo-inositol 3-phosphate + ceramide-3 (C24) + 2 H+ | mitochondrion | 3.1.4.- | A0A1D8PT33 | 17880915, 18296751
IPS phospholipase C | H2O + inositol-P-ceramide C (C26) → 1D-myo-inositol 3-phosphate + ceramide-3 (C26) + 2 H+ | mitochondrion | 3.1.4.- | A0A1D8PT33 | 17880915, 18296751
IPS phospholipase C | H2O + inositol-P-ceramide D (C24) → 1D-myo-inositol 3-phosphate + ceramide-4 (C24) + 2 H+ | mitochondrion | 3.1.4.- | A0A1D8PT33 | 17880915, 18296751
IPS phospholipase C | H2O + inositol-P-ceramide D (C26) → 1D-myo-inositol 3-phosphate + ceramide-4 (C26) + 2 H+ | mitochondrion | 3.1.4.- | A0A1D8PT33 | 17880915, 18296751
IPS phospholipase C | H2O + mannosylinositol phosphorylceramide A (C24) → ceramide-1 (C24) + mannose-1D-myo-inositol 1-phosphate | mitochondrion | 3.1.4.- | A0A1D8PT33 | 17880915, 18296751
IPS phospholipase C | H2O + mannosylinositol phosphorylceramide A (C26) → ceramide-1 (C26) + mannose-1D-myo-inositol 1-phosphate | mitochondrion | 3.1.4.- | A0A1D8PT33 | 17880915, 18296751
IPS phospholipase C | H2O + mannosylinositol phosphorylceramide B' (C24) → ceramide-2' (C24) + mannose-1D-myo-inositol 1-phosphate | mitochondrion | 3.1.4.- | A0A1D8PT33 | 17880915, 18296751
IPS phospholipase C | H2O + mannosylinositol phosphorylceramide B' (C26) → ceramide-2' (C26) + mannose-1D-myo-inositol 1-phosphate | mitochondrion | 3.1.4.- | A0A1D8PT33 | 17880915, 18296751
IPS phospholipase C | H2O + mannosylinositol phosphorylceramide B (C24) → ceramide-2 (C24) + mannose-1D-myo-inositol 1-phosphate | mitochondrion | 3.1.4.- | A0A1D8PT33 | 17880915, 18296751
IPS phospholipase C | H2O + mannosylinositol phosphorylceramide B (C26) → ceramide-2 (C26) + mannose-1D-myo-inositol 1-phosphate | mitochondrion | 3.1.4.- | A0A1D8PT33 | 17880915, 18296751
IPS phospholipase C | H2O + mannosylinositol phosphorylceramide C (C24) → ceramide-3 (C24) + mannose-1D-myo-inositol 1-phosphate | mitochondrion | 3.1.4.- | A0A1D8PT33 | 17880915, 18296751
IPS phospholipase C | H2O + mannosylinositol phosphorylceramide C (C26) → ceramide-3 (C26) + mannose-1D-myo-inositol 1-phosphate | mitochondrion | 3.1.4.- | A0A1D8PT33 | 17880915, 18296751
IPS phospholipase C | H2O + mannosylinositol phosphorylceramide D (C24) → ceramide-4 (C24) + mannose-1D-myo-inositol 1-phosphate | mitochondrion | 3.1.4.- | A0A1D8PT33 | 17880915, 18296751
IPS phospholipase C | H2O + mannosylinositol phosphorylceramide D (C26) → ceramide-4 (C26) + mannose-1D-myo-inositol 1-phosphate | mitochondrion | 3.1.4.- | A0A1D8PT33 | 17880915, 18296751
IPS phospholipase C | H2O + inositol phosphomannosylinositol phosphoceramide A (C24) → ceramide-1 (C24) + mannose-(1D-myo-inositol 1-phosphate)2 | mitochondrion | 3.1.4.- | A0A1D8PT33 | 17880915, 18296751
IPS phospholipase C | H2O + inositol phosphomannosylinositol phosphoceramide A (C26) → ceramide-1 (C26) + mannose-(1D-myo-inositol 1-phosphate)2 | mitochondrion | 3.1.4.- | A0A1D8PT33 | 17880915, 18296751
IPS phospholipase C | H2O + inositol phosphomannosylinositol phosphoceramide B' (C24) → ceramide-2' (C24) + mannose-(1D-myo-inositol 1-phosphate)2 | mitochondrion | 3.1.4.- | A0A1D8PT33 | 17880915, 18296751
IPS phospholipase C | H2O + inositol phosphomannosylinositol phosphoceramide B' (C26) → ceramide-2' (C26) + mannose-(1D-myo-inositol 1-phosphate)2 | mitochondrion | 3.1.4.- | A0A1D8PT33 | 17880915, 18296751
IPS phospholipase C | H2O + inositol phosphomannosylinositol phosphoceramide B (C24) → ceramide-2 (C24) + mannose-(1D-myo-inositol 1-phosphate)2 | mitochondrion | 3.1.4.- | A0A1D8PT33 | 17880915, 18296751
IPS phospholipase C | H2O + inositol phosphomannosylinositol phosphoceramide B (C26) → ceramide-2 (C26) + mannose-(1D-myo-inositol 1-phosphate)2 | mitochondrion | 3.1.4.- | A0A1D8PT33 | 17880915, 18296751
IPS phospholipase C | H2O + inositol phosphomannosylinositol phosphoceramide C (C24) → ceramide-3 (C24) + mannose-(1D-myo-inositol 1-phosphate)2 | mitochondrion | 3.1.4.- | A0A1D8PT33 | 17880915, 18296751
IPS phospholipase C | H2O + inositol phosphomannosylinositol phosphoceramide C (C26) → ceramide-3 (C26) + mannose-(1D-myo-inositol 1-phosphate)2 | mitochondrion | 3.1.4.- | A0A1D8PT33 | 17880915, 18296751
IPS phospholipase C | H2O + inositol phosphomannosylinositol phosphoceramide D (C24) → ceramide-4 (C24) + mannose-(1D-myo-inositol 1-phosphate)2 | mitochondrion | 3.1.4.- | A0A1D8PT33 | 17880915, 18296751
IPS phospholipase C | H2O + inositol phosphomannosylinositol phosphoceramide D (C26) → ceramide-4 (C26) + mannose-(1D-myo-inositol 1-phosphate)2 | mitochondrion | 3.1.4.- | A0A1D8PT33 | 17880915, 18296751
IPS phospholipase C | H2O + inositol-P-ceramide A (C24) → 1D-myo-inositol 1-phosphate + ceramide-1 (C24) + 2 H+ | er | 3.1.4.- | A0A1D8PT33 | 11006294, 18296751
IPS phospholipase C | H2O + inositol-P-ceramide A (C26) → 1D-myo-inositol 1-phosphate + ceramide-1 (C26) + 2 H+ | er | 3.1.4.- | A0A1D8PT33 | 11006294, 18296751
IPS phospholipase C | H2O + inositol-P-ceramide B' (C24) → 1D-myo-inositol 1-phosphate + ceramide-2' (C24) + 2 H+ | er | 3.1.4.- | A0A1D8PT33 | 11006294, 18296751
IPS phospholipase C | H2O + inositol-P-ceramide B' (C26) → 1D-myo-inositol 1-phosphate + ceramide-2' (C26) + 2 H+ | er | 3.1.4.- | A0A1D8PT33 | 11006294, 18296751
IPS phospholipase C | H2O + inositol-P-ceramide B (C24) → 1D-myo-inositol 1-phosphate + ceramide-2 (C24) + 2 H+ | er | 3.1.4.- | A0A1D8PT33 | 11006294, 18296751
IPS phospholipase C | H2O + inositol-P-ceramide B (C26) → 1D-myo-inositol 1-phosphate + ceramide-2 (C26) + 2 H+ | er | 3.1.4.- | A0A1D8PT33 | 11006294, 18296751
IPS phospholipase C | H2O + inositol-P-ceramide C (C24) → 1D-myo-inositol 1-phosphate + ceramide-3 (C24) + 2 H+ | er | 3.1.4.- | A0A1D8PT33 | 11006294, 18296751
IPS phospholipase C | H2O + inositol-P-ceramide C (C26) → 1D-myo-inositol 1-phosphate + ceramide-3 (C26) + 2 H+ | er | 3.1.4.- | A0A1D8PT33 | 11006294, 18296751
IPS phospholipase C | H2O + inositol-P-ceramide D (C24) → 1D-myo-inositol 1-phosphate + ceramide-4 (C24) + 2 H+ | er | 3.1.4.- | A0A1D8PT33 | 11006294, 18296751
IPS phospholipase C | H2O + inositol-P-ceramide D (C26) → 1D-myo-inositol 1-phosphate + ceramide-4 (C26) + 2 H+ | er | 3.1.4.- | A0A1D8PT33 | 11006294, 18296751
2-Propyn-1-al:NAD+ oxidoreductase | H2O + NAD + 2-Propynal ⇌ 2 H+ + NADH + Propynoate | cytosol | 1.2.1.3 | Q5AH20 or A0A1D8PC76 | -
3alpha,7alpha-Dihydroxy-5beta-cholestan-26-al:NAD+ oxidoreductase | H2O + NAD + 3alpha,7alpha-Dihydroxy-5beta-cholestan-26-al ⇌ 2 H+ + NADH + 3alpha,7alpha-Dihydroxy-5beta-cholestanate | cytosol | 1.2.1.3 | Q5AH20 or A0A1D8PC76 | -
serine palmitotransferase | H+ + L-serine + palmitoyl-CoA → 3-ketosphinganine + CO2 + CoA | er | 2.3.1.50 | Q5A8J7 and Q5A8J7 and A0A1D8PEV5 and A0A1D8PGI9 and Q5A325 and Q5AKV0 and Q5A7S3 | 10713067, 18296751, 2066332, 8058731
3-dehydrosphinganine reductase | 3-ketosphinganine + H+ + NADPH → NADP(+) + sphinganine | er | 1.1.1.102 | A0A1D8PCJ0 or Q59RQ2 | 18296751, 9804843
phytosphingosine synthesis | H+ + NADPH + oxygen + sphinganine → H2O + NADP(+) + phytosphingosine | er | 1.-.-.- | Q5A0J3 | 18296751, 9368039
sphingolipid long chain base kinase (sphinganine) | ATP + sphinganine → ADP + H+ + sphinganine 1-phosphate | er | 2.7.1.91 | Q5A3L3 | 18296751, 9677363
sphinganine phosphate lyase | sphinganine 1-phosphate → hexadecanal + O-phosphoethanolamine | er | 4.1.2.27 | A0A1D8PJQ9 | 18296751, 9334171
sphingoid base-phosphate phosphatase (sphinganine 1-phosphatase) | H2O + sphinganine 1-phosphate → phosphate + sphinganine | er | 3.1.3.- | Q5A905 | 18296751, 9353337, 9419344
ceramide-1 synthase (24C) | sphinganine + tetracosanoyl-CoA → ceramide-1 (C24) + CoA + H+ | er | 2.3.1.24 | Q5A879 and Q5A879 | 11387200, 15692566, 18296751
ceramide-1 synthase (26C) | hexacosanoyl-CoA + sphinganine → ceramide-1 (C26) + CoA + H+ | er | 2.3.1.24 | Q5A879 and Q5A879 | 11387200, 15692566, 18296751

Genes: A0A1D8PCJ0, Q59RQ2, Q5A0J3, Q5A668, Q5A0Z2, A0A1D8PT33, A0A1D8PJQ9, Q5A905, Q5A3L3, Q5AH20, A0A1D8PC76, Q5A879, Q5A8J7, A0A1D8PEV5, A0A1D8PGI9, Q5A325, Q5AKV0, Q5A7S3

Subsystem: Sphingolipid metabolism